1309.182 (emmamglass/ProbioticsAndWomensHealth): Transport
Organism: Streptococcus mutans
44 reactions.
The model file names no subsystems; reactions are grouped by the subsystem or pathway that their identifiers have in BiGG, VMH, KEGG or MetaCyc, so a group may be only a fragment of its pathway.

1. Tetrathionate Reductase (rxn13752_c)
   Tetrathionate [extracellular] + methymenaquinol 7 [extracellular] <=> methylmenaquinone 7 [cytosol] + 2 H2S2O3 [cytosol]

2. Sulfite Reductase (methylmenaquinone) (rxn13746_c)
   Sulfite [extracellular] + 3 methymenaquinol 7 [extracellular] <=> 3 H2O [cytosol] + H2S [cytosol] + 3 methylmenaquinone 7 [cytosol]

3. JM_Cre_733 (rxn34088_c)
   Oxaloacetate [extracellular] + H+ [extracellular] + Citrate [extracellular] <=> Oxaloacetate [cytosol] + H+ [cytosol] + Citrate [cytosol]

4. Cotransport of L-leucine and H+ (rxn46214_c)
   2 L-Leucine [extracellular] + 2 H+ [extracellular] <=> 2 H+ [cytosol] + 2 L-Leucine [cytosol]

5. Mannose-6-phosphate transport via phosphate antiport (periplasm) (rxn08879_c)
   2 Phosphate [extracellular] + D-mannose-6-phosphate [extracellular] <=> 2 Phosphate [cytosol] + D-mannose-6-phosphate [cytosol]

6. MAN6P transport in/out via proton symport (rxn05676_c)
   D-mannose-6-phosphate [extracellular] + H+ [extracellular] <=> H+ [cytosol] + D-mannose-6-phosphate [cytosol]

7. L-asparagine transport via ABC system (periplasm) (rxn08160_c), EC 3.6.3.21
   H2O [extracellular] + L-Asparagine [extracellular] + ATP [cytosol] => ADP [cytosol] + Phosphate [cytosol] + H+ [cytosol] + L-Asparagine [cytosol]

8. TRANS-RXN0-240.cp (rxn29122_c)
   BIOT [extracellular] <=> BIOT [cytosol]

9. Nicotinamide Transport (rxn10867_c)
   Nicotinamide [extracellular] <=> Nicotinamide [cytosol]

10. manganese transport in via permease (no H+) (rxn08947_c)
   Mn2+ [extracellular] <=> Mn2+ [cytosol]

11. Trans-Rxnavi-26458.Ce.Brachyexp.Adenosine_Adenosine (rxn11000_c)
   Adenosine [extracellular] <=> Adenosine [cytosol]

12. deoxycytidine transport via diffusion (extracellular to periplasm) (rxn08317_c)
   Deoxycytidine [extracellular] <=> Deoxycytidine [cytosol]

13. Nonpolar-Amino-Acid-Transporting Atpase (rxn05168_c), EC 3.6.3.22
   L-Valine [extracellular] + H2O [extracellular] + ATP [cytosol] => ADP [cytosol] + Phosphate [cytosol] + H+ [cytosol] + L-Valine [cytosol]

14. Trans-Rxnbwi-115362.Ce.Maizeexp.Val_Val (rxn05245_c)
   L-Valine [extracellular] <=> L-Valine [cytosol]

15. Cotransport of L-methionine and H+ (rxn47471_c)
   2 L-Methionine [extracellular] + 2 H+ [extracellular] <=> 2 L-Methionine [cytosol] + 2 H+ [cytosol]

16. L-proline transport via diffusion (extracellular to periplasm) (rxn09193_c)
   L-Proline [extracellular] <=> L-Proline [cytosol]

17. Pantothenate transport via diffusion (extracellular to periplasm) (rxn09166_c)
   PAN [extracellular] <=> PAN [cytosol]

18. TRANS-RXN-227.cm (rxn29082_c)
   Citrulline [extracellular] <=> Citrulline [cytosol]

19. sulfate transport exchange via proton symport (rxn10604_c)
   Sulfite [extracellular] + H+ [extracellular] <=> H+ [cytosol] + Sulfite [cytosol]

20. Nonpolar-Amino-Acid-Transporting Atpase (rxn18585_c), EC 3.6.3.22
   L-Tryptophan [extracellular] + H2O [extracellular] + ATP [cytosol] => ADP [cytosol] + Phosphate [cytosol] + L-Tryptophan [cytosol] + H+ [cytosol]

21. Light_rxn_1 (rxn31584_c)
   2 NADPH [cytosol] + O2 [cytosol] + 14 H+ [cytosol] => 2 H2O [extracellular] + 2 NADP [cytosol] + 12 H+ [extracellular]

22. Rxnbwi-115367.Ce (rxn05166_c)
   Co2+ [extracellular] + H2O [extracellular] + ATP [cytosol] <=> ADP [cytosol] + Phosphate [cytosol] + H+ [cytosol] + Co2+ [cytosol]

23. Thiamine transport via diffusion (extracellular to periplasm) (rxn09300_c)
   Thiamin [extracellular] <=> Thiamin [cytosol]

24. Vitamin B6 Transport (Plasma Membrane) (rxn13097_c)
   Pyridoxol [extracellular] <=> Pyridoxol [cytosol]

25. D-fructose transport via diffusion (extracellular to periplasm) (rxn08537_c)
   D-Fructose [extracellular] <=> D-Fructose [cytosol]

26. Cotransport of L-phenylalanine and H+ (rxn40745_c)
   2 L-Phenylalanine [extracellular] + 2 H+ [extracellular] <=> 2 L-Phenylalanine [cytosol] + 2 H+ [cytosol]

27. Mg2+-Importing Atpase (rxn08924_c), EC 3.6.3.2, 7.2.2.m
   H2O [extracellular] + ATP [cytosol] + Mg [extracellular] => ADP [cytosol] + Phosphate [cytosol] + H+ [cytosol] + Mg [cytosol]

28. Folate Transport (Plasma Membrane) (rxn29888_c)
   Folate [extracellular] <=> Folate [cytosol]

29. Chloride/Proton Antiport (rxn08233_c)
   2 Cl- [extracellular] + H+ [extracellular] <=> H+ [cytosol] + 2 Cl- [cytosol]

30. calcium efflux  via ABC system (rxn05513_c), EC 3.6.3.-, 3.6.3.8, 7.2.2.h
   H2O [extracellular] + ATP [cytosol] + Ca2+ [extracellular] <=> ADP [cytosol] + Phosphate [cytosol] + Ca2+ [cytosol] + H+ [cytosol]

31. Riboflavin permease (rxn05224_c)
   Riboflavin [extracellular] <=> Riboflavin [cytosol]

32. Choline Transport Via Abc System (rxn05159_c)
   Choline [extracellular] + H2O [extracellular] + ATP [cytosol] => ADP [cytosol] + Phosphate [cytosol] + H+ [cytosol] + Choline [cytosol]

33. Oxaloacetate Decarboxylase (na pump) (rxn30509_c)
   Oxaloacetate [extracellular] + H+ [extracellular] + 2 Na+ [extracellular] <=> CO2 [cytosol] + Pyruvate [cytosol] + 2 Na+ [cytosol]

34. L-tyrosine transport via diffusion (extracellular to periplasm) (rxn09339_c)
   L-Tyrosine [extracellular] <=> L-Tyrosine [cytosol]

35. Cotransport of L-glycine and H+ (rxn42058_c)
   2 Glycine [extracellular] + 2 H+ [extracellular] <=> 2 Glycine [cytosol] + 2 H+ [cytosol]

36. Cotransport of L-alanine and H+ (rxn47859_c)
   2 L-Alanine [extracellular] + 2 H+ [extracellular] <=> 2 L-Alanine [cytosol] + 2 H+ [cytosol]

37. aspartate-glutamate peroxisomal shuttle (rxn09865_c)
   L-Glutamate [extracellular] + L-Aspartate [extracellular] <=> L-Glutamate [cytosol] + L-Aspartate [cytosol]

38. Cotransport of L-serine and H+ (rxn42988_c)
   2 L-Serine [extracellular] + 2 H+ [extracellular] <=> 2 L-Serine [cytosol] + 2 H+ [cytosol]

39. sodium independent glutamine/arginine exchange (rxn27379_c)
   L-Arginine [extracellular] + L-Glutamine [extracellular] <=> L-Arginine [cytosol] + L-Glutamine [cytosol]

40. L-Lysine Transport Out Via Proton Antiport Reversible (rxn05305_c)
   L-Lysine [extracellular] + H+ [extracellular] <=> L-Lysine [cytosol] + H+ [cytosol]

41. Cotransport of L-cysteine and H+ (rxn47074_c)
   2 H+ [extracellular] + 2 L-Cysteine [extracellular] <=> 2 H+ [cytosol] + 2 L-Cysteine [cytosol]

42. Cotransport of L-histidine and H+ (rxn44825_c)
   2 H+ [extracellular] + 2 L-Histidine [extracellular] <=> 2 H+ [cytosol] + 2 L-Histidine [cytosol]

43. L-Isoleucine Transport In Via Sodium Symport (rxn05241_c)
   L-Isoleucine [extracellular] + Na+ [extracellular] <=> L-Isoleucine [cytosol] + Na+ [cytosol]

44. L-threonine transport via diffusion (extracellular to periplasm) (rxn09307_c)
   L-Threonine [extracellular] <=> L-Threonine [cytosol]